One subsystem of SRR9205666.asm1 (Gibbons-Lab/2021_microbiome_course_data), a genome-scale metabolic model of an organism or community that the file does not name: 5 reactions and 11 genes.
The model file names no subsystems; reactions are grouped by the subsystem or pathway that their identifiers have in BiGG, VMH, KEGG or MetaCyc, so a group may be only a fragment of its pathway.

1. Aminoacetone:oxygen oxidoreductase(deaminating)(flavin-containing), EC 1.4.3.21, 1.4.3.4, 1.4.3.6
   Aminoacetone + H2O + O2 -> Hydrogen peroxide + Methylglyoxal + Ammonium  (cytosol)

2. Aldose reductase (methylglyoxal), EC 1.1.1.-
   H+ + Methylglyoxal + NADPH -> Acetol cytosol + NADP+  (cytosol)
   Genes: k141_0_38 or k141_0_9 or k141_109_16 or k141_25_9 or k141_83_110 or k141_96_143 or k141_96_144 or k141_96_175

3. D-Lactaldehyde:NAD+ 1-oxidoreductase, EC 1.1.1.78, 1.1.1.79
   H+ + Methylglyoxal + NADH -> D-Lactaldehyde + NAD+  (cytosol)
   Genes: k141_25_11 or k141_25_9

4. Lacaldehyde reductase (R-propane-1,2-diol forming), EC 1.1.1.77
   H+ + D-Lactaldehyde + NADH <-> (R)-Propane-1,2-diol + NAD+  (cytosol)
   Genes: k141_25_9 or k141_48_4

5. Hydroxyacylglutathione hydrolase, EC 3.1.2.6
   H2O + (R)-S-Lactoylglutathione -> Reduced glutathione + H+ + D-Lactate  (cytosol)
   Genes: k141_105_100

Genes: k141_0_38, k141_0_9, k141_109_16, k141_25_9, k141_83_110, k141_96_143, k141_96_144, k141_96_175, k141_105_100, k141_25_11, k141_48_4

Subsystem: Methylglyoxal Metabolism